Recon2.v04 (opencobra/cobratoolbox): Fatty acid oxidation (part 1 of 6)
Organism: Homo sapiens
869 reactions and 91 genes.

1. acetyl-CoA acyltransferase (hexadecanoyl-CoA), peroxisomal (ACACT8p), EC 2.3.1.16
   CoA + 3-Oxooctadecanoyl-CoA → Acetyl-CoA + Palmitoyl-CoA (n-C16:0CoA)  (peroxisome)
   Genes: ACAA1
   Evidence: PMID 1679347

2. carnitine O-acetyltransferase, reverse direction, peroxisomal (CSNATp), EC 2.3.1.7
   Acetyl-CoA + L-Carnitine ⇌ CoA + O-acetylcarnitine  (peroxisome)
   Genes: CRAT
   Evidence: PMID 7829107

3. RE1531 (RE1531X), EC 2.3.1.16
   CoA + 3-oxolinoleoyl-CoA ⇌ Acetyl-CoA + cis,cis-palmito-7,10-dienoyl-CoA  (peroxisome)
   Genes: ACAA1
   Evidence: PMID 10407780, 7923814, 9568246, 9920399

4. RE1517 (RE1517X), EC 1.3.99.13
   FAD + cis,cis-palmito-7,10-dienoyl-CoA ⇌ FADH2 + trans,cis,cis-2,7,10-hexadecatrienoyl-CoA  (peroxisome)
   Genes: (ACOX1) or (ACOX3)
   Evidence: PMID 10407780, 11356167, 8973539

5. RE1522 (RE1522X), EC 4.2.1.17
   H2O + trans,cis,cis-2,7,10-hexadecatrienoyl-CoA ⇌ (3S)-3-hydroxy-cis,cis-palmito-7,10-dienoyl-CoA  (peroxisome)
   Genes: EHHADH
   Evidence: PMID 10407780, 7775433, 7923814, 9568246, 9920399

6. RE1525 (RE1525X), EC 1.1.1.35
   NAD+ + (3S)-3-hydroxy-cis,cis-palmito-7,10-dienoyl-CoA ⇌ H+ + NADH + 3-oxo-cis,cis-7,10-hexadecadienoyl-CoA  (peroxisome)
   Genes: (HSD17B4) or (EHHADH)
   Evidence: PMID 10407780, 7775433

7. RE1532 (RE1532X), EC 2.3.1.16
   CoA + 3-oxo-cis,cis-7,10-hexadecadienoyl-CoA ⇌ Acetyl-CoA + cis,cis-myristo-5,8-dienoyl-CoA  (peroxisome)
   Genes: ACAA1
   Evidence: PMID 10407780, 7775433, 7923814, 9568246, 9920399

8. RE1518 (RE1518X), EC 1.3.99.13
   FAD + cis,cis-myristo-5,8-dienoyl-CoA ⇌ FADH2 + trans-2-cis,cis-5,8-tetradecatrienoyl-CoA  (peroxisome)
   Genes: (ACOX1) or (ACOX3)
   Evidence: PMID 10407780, 11356167, 8973539

9. RE1521 (RE1521X), EC 4.2.1.17
   H2O + trans-2-cis,cis-5,8-tetradecatrienoyl-CoA ⇌ 3(S)-hydroxy-5Z,8Z-tetradecadienoyl-CoA  (peroxisome)
   Genes: EHHADH
   Evidence: PMID 10407780, 7923814, 9568246, 9920399

10. RE1526 (RE1526X), EC 1.1.1.35
   NAD+ + 3(S)-hydroxy-5Z,8Z-tetradecadienoyl-CoA ⇌ H+ + NADH + 3-oxo-cis,cis-5,8-tetradecadienoyl-CoA  (peroxisome)
   Genes: (HSD17B4) or (EHHADH)
   Evidence: PMID 11451959

11. RE1533 (RE1533X), EC 2.3.1.16
   CoA + 3-oxo-cis,cis-5,8-tetradecadienoyl-CoA ⇌ Acetyl-CoA + cis,cis-3,6-Dodecadienoyl-CoA  (peroxisome)
   Genes: ACAA1
   Evidence: PMID 10407780, 7923814, 9568246, 9920399

12. RE1573 (RE1573X), EC 5.3.3.8
   cis,cis-3,6-Dodecadienoyl-CoA ⇌ trans,cis-Lauro-2,6-dienoyl-CoA  (peroxisome)
   Genes: (ECI2) or (EHHADH)
   Evidence: PMID 10407780

13. RE1520 (RE1520X), EC 4.2.1.17
   H2O + trans,cis-Lauro-2,6-dienoyl-CoA ⇌ (3S)-3-hydroxydodec-cis-6-enoyl-CoA  (peroxisome)
   Genes: EHHADH
   Evidence: PMID 10407780, 7923814, 9568246, 9920399

14. RE1527 (RE1527X)
   NAD+ + (3S)-3-hydroxydodec-cis-6-enoyl-CoA ⇌ H+ + NADH + 3-oxolaur-6-cis-enoyl-CoA  (peroxisome)
   Genes: (HSD17B4) or (EHHADH)

15. RE1534 (RE1534X), EC 2.3.1.16
   CoA + 3-oxolaur-6-cis-enoyl-CoA ⇌ Acetyl-CoA + cis-deca-4-enoyl-CoA  (peroxisome)
   Genes: ACAA1
   Evidence: PMID 10407780, 7923814, 9568246, 9920399

16. RE1519 (RE1519X), EC 1.3.99.13
   FAD + cis-deca-4-enoyl-CoA ⇌ FADH2 + trans,cis-deca-2,4-dienoyl-CoA  (peroxisome)
   Genes: (ACOX1) or (ACOX3)
   Evidence: PMID 10407780, 11356167, 8973539

17. RE3627 (RE3627X), EC 1.1.1.35
   H+ + NADPH + trans,cis-deca-2,4-dienoyl-CoA ⇌ NADP+ + trans-3-decenoyl-CoA  (peroxisome)
   Genes: (HSD17B4) or (EHHADH)
   Evidence: PMID 11356164, 7775433

18. RE2916 (RE2916X), EC 2.3.1.16
   CoA + 3-oxopalmitoleoyl-CoA ⇌ Acetyl-CoA + cis-myrist-7-enoyl-CoA  (peroxisome)
   Genes: ACAA1
   Evidence: PMID 7923814, 9568246, 9920399

19. RE2914 (RE2914X), EC 1.3.99.3
   FAD + cis-myrist-7-enoyl-CoA ⇌ FADH2 + trans,cis-myristo-2,7-dienoyl-CoA  (peroxisome)
   Genes: (ACOX1) or (ACOX3)
   Evidence: PMID 1047780, 11135616, 8973539

20. RE2920 (RE2920X), EC 4.2.1.17
   H2O + trans,cis-myristo-2,7-dienoyl-CoA ⇌ cis-(3S)-hydroxytetradec-7-enoyl-CoA  (peroxisome)
   Genes: EHHADH
   Evidence: PMID 10407780, 7923814, 9568246, 9920399

21. RE2909 (RE2909X), EC 1.1.1.35
   NAD+ + cis-(3S)-hydroxytetradec-7-enoyl-CoA ⇌ H+ + NADH + 3-oxomyrist-7-enoyl-CoA  (peroxisome)
   Genes: (HSD17B4) or (EHHADH)
   Evidence: PMID 11427448, 7923814, 8319713, 9920399

22. RE2917 (RE2917X), EC 2.3.1.16
   CoA + 3-oxomyrist-7-enoyl-CoA ⇌ Acetyl-CoA + cis-laur-5-enoyl-CoA  (peroxisome)
   Genes: ACAA1
   Evidence: PMID 7923814, 9568246, 9920399

23. RE2915 (RE2915X), EC 1.3.99.3
   FADH2 + trans,cis-dodeca-2,5-dienoyl-CoA ⇌ FAD + cis-laur-5-enoyl-CoA  (peroxisome)
   Genes: (ACOX1) or (ACOX3)
   Evidence: PMID 1047780, 11135616, 8973539

24. RE2988 (RE2988X), EC 2.3.1.16
   CoA + 3-oxo-dihomo-gama-linolenoyl-CoA ⇌ Acetyl-CoA + gamma-linolenoyl-CoA(4-)  (peroxisome)
   Genes: ACAA1
   Evidence: PMID 10407780, 7775433

25. RE2989 (RE2989X), EC 2.3.1.16
   CoA + 3-oxo-6Z,9Z,12Z-octadecatrienoyl-CoA ⇌ Acetyl-CoA + 4Z,7Z,10Z-hexadecatrienoyl-CoA  (peroxisome)
   Genes: ACAA1
   Evidence: PMID 10407780, 7775433

26. RE2994 (RE2994X), EC 1.3.3.6
   O2 + 4Z,7Z,10Z-hexadecatrienoyl-CoA → Hydrogen peroxide + 2E,4Z,7Z,10Z-hexadecatetraenoyl-CoA  (peroxisome)
   Genes: (ACOX3) or (ACOX2) or (ACOX1)
   Evidence: PMID 10407780, 7775433

27. RE2993 (RE2993X), EC 1.3.1.34
   H+ + NADPH + 2E,4Z,7Z,10Z-hexadecatetraenoyl-CoA ⇌ NADP+ + 3Z,7Z,10Z-hexadecatrienoyl-CoA  (peroxisome)
   Genes: DECR2
   Evidence: PMID 10407780, 7775433

28. RE2992 (RE2992X), EC 5.3.3.8
   3Z,7Z,10Z-hexadecatrienoyl-CoA ⇌ trans,cis,cis-2,7,10-hexadecatrienoyl-CoA  (peroxisome)
   Genes: (ECI2) or (EHHADH)
   Evidence: PMID 10407780, 7775433

29. RE3097 (RE3097X), EC 2.3.1.16
   CoA + 3-oxo-(4R,8R,12R)-trimethyl-tridecanoyl-CoA ⇌ Acetyl-CoA + (2R,6R,10R)-trimethyl-hendecanoyl-CoA  (peroxisome)
   Genes: ACAA1
   Evidence: PMID 11060359

30. RE3083 (RE3083X), EC 5.1.99.4
   (2S,6R,10R)-trimethyl-hendecanoyl-CoA ⇌ (2R,6R,10R)-trimethyl-hendecanoyl-CoA  (peroxisome)
   Genes: AMACR
   Evidence: PMID 11060359

31. RE3139 (RE3139X), EC 2.3.1.16
   CoA + 3-oxo-all-cis-6,9,12,15,18,21-tetracosahexaenoyl-CoA ⇌ Acetyl-CoA + docosa-4,7,10,13,16,19-all-cis-hexaenoyl-CoA  (peroxisome)
   Genes: ACAA1
   Evidence: PMID 11734209

32. RE3158 (RE3158X), EC 2.3.1.16
   CoA + 3-oxo-all-cis-6,9,12,15,18-tetracosapentaenoyl-CoA ⇌ Acetyl-CoA + adrenoyl-CoA  (peroxisome)
   Genes: ACAA1
   Evidence: PMID 11734209

33. Beta oxidation of long chain fatty acid (FAOXC183806x), EC 4.2.1.74
   5 NAD+ + 5 CoA + 2 O2 + 5 H2O + gamma-linolenoyl-CoA(4-) → 5 H+ + 5 NADH + 5 Acetyl-CoA + Octanoyl-CoA (n-C8:0CoA) + 2 Hydrogen peroxide  (peroxisome)
   Genes: (HSD17B4 and ACAA1 and ACOX1) or (ACAA1 and ACOX1 and EHHADH) or (ACOX1 and HSD17B4 and ACAA1) or (ACOX1 and ACAA1 and EHHADH)
   Note: _5 rounds of beta ox, 3 degrees loss of saturation -> only 2 fad oxidized to fadh2 - in peroxisome, no fad, 1ste set of beta-ox is by acyl-coa oxidase (passes electrons directly to o2 -> h2o2) peroxisomal (very long chain FA) c18:3,n-6 -> c8:0, 4 step FAO lumped for 2 rounds  also includes EC 1.1.1.35, 1.1.1.211, 1.3.3.6, 4.2.1.17, 4.2.1.74 NJ

34. Octanoyl-CoA:L-carnitine O-octanoyltransferase EC:2.3.1.137 (r0637)
   Octanoyl-CoA (n-C8:0CoA) + L-Carnitine → CoA + L-Octanoylcarnitine  (peroxisome)
   Genes: CROT
   Evidence: PMID 1735445, 1988962, 2355017, 6361812, 7892212

35. fatty acid beta oxidation(C8-->C6)x (FAOXC8C6x)
   NAD+ + CoA + Octanoyl-CoA (n-C8:0CoA) + O2 + H2O → H+ + NADH + Acetyl-CoA + Hydrogen peroxide + Hexanoyl-CoA (n-C6:0CoA)  (peroxisome)
   Genes: ACOX1 and EHHADH and HSD17B4 and ACAA1
   Evidence: PMID 11411544

36. fatty acid beta oxidation(C6-->C4)x (FAOXC6C4x)
   NAD+ + CoA + O2 + H2O + Hexanoyl-CoA (n-C6:0CoA) → H+ + NADH + Acetyl-CoA + Hydrogen peroxide + Butanoyl-CoA  (peroxisome)
   Genes: ACOX1 and EHHADH and HSD17B4 and ACAA1
   Evidence: PMID 11356164

37. RE2997 (RE2997X), EC 1.3.3.6
   O2 + gamma-linolenoyl-CoA(4-) → Hydrogen peroxide + 2E,6Z,9Z,12Z-octadecatetraenoyl-CoA  (peroxisome)
   Genes: (ACOX3) or (ACOX2) or (ACOX1)
   Evidence: PMID 10407780, 7775433

38. RE2990 (RE2990X), EC 4.2.1.17
   H2O + 2E,6Z,9Z,12Z-octadecatetraenoyl-CoA ⇌ 3(S)-hydroxy-6Z,9Z,12Z-octadecatrienoyl-CoA  (peroxisome)
   Genes: EHHADH
   Evidence: PMID 10407780, 7775433

39. RE2991 (RE2991X), EC 1.1.1.35
   NAD+ + 3(S)-hydroxy-6Z,9Z,12Z-octadecatrienoyl-CoA ⇌ H+ + NADH + 3-oxo-6Z,9Z,12Z-octadecatrienoyl-CoA  (peroxisome)
   Genes: (HSD17B4) or (EHHADH)
   Evidence: PMID 10407780, 7775433

40. acyl-CoA oxidase (hexadecanoyl-CoA), peroxisomal (ACOAO7p), EC 1.3.3.6
   Palmitoyl-CoA (n-C16:0CoA) + O2 → Hydrogen peroxide + trans-Hexadec-2-enoyl-CoA  (peroxisome)
   Genes: (ACOX1) or (ACOX1)
   Evidence: PMID 7876265, 8159712

41. (S)-3-Hydroxyhexadecanoyl-CoA hydro-lyase Fatty acid elongation in mitochondria / Fatty acid metabolism EC:4.2.1.17 (r0717)
   trans-Hexadec-2-enoyl-CoA + H2O → (S)-3-Hydroxyhexadecanoyl-CoA  (peroxisome)
   Genes: HADHA and EHHADH and ECHS1
   Evidence: PMID 8012501, 8188243

42. (S)-3-Hydroxyhexadecanoyl-CoA:NAD+ oxidoreductase Fatty acid elongation in mitochondria / Fatty acid metabolism EC:1.1.1.35 EC:1.1.1.211 (r0715)
   NAD+ + (S)-3-Hydroxyhexadecanoyl-CoA → H+ + NADH + 3-oxopalmitoyl-CoA(4-)  (peroxisome)
   Genes: HADHA and EHHADH and HADH
   Evidence: PMID 10231530, 10329704, 1550553, 1651711, 7150615, 8188243, 8687463, 9553139

43. acetyl-CoA acyltransferase (tetradecanoyl-CoA), peroxisomal (ACACT7p), EC 2.3.1.16
   CoA + 3-oxopalmitoyl-CoA(4-) → Acetyl-CoA + Tetradecanoyl-CoA (n-C14:0CoA)  (peroxisome)
   Genes: ACAA1
   Evidence: PMID 1679347

44. EC:1.3.3.6 (r1444)
   Tetradecanoyl-CoA (n-C14:0CoA) + O2 → Hydrogen peroxide + trans-tetradec-2-enoyl-CoA(4-)  (peroxisome)
   Genes: ACOX3 or ACOX1
   Evidence: PMID 17603022, 6240978, 7876265

45. (S)-3-Hydroxytetradecanoyl-CoA hydro-lyase Fatty acid elongation in mitochondria / Fatty acid metabolism EC:4.2.1.17 (r0721)
   H2O + trans-tetradec-2-enoyl-CoA(4-) → (S)-3-Hydroxytetradecanoyl-CoA  (peroxisome)
   Genes: HADHA and EHHADH and ECHS1
   Evidence: PMID 8012501, 8188243

46. (S)-3-Hydroxytetradecanoyl-CoA:NAD+ oxidoreductase Fatty acid elongation in mitochondria / Fatty acid metabolism EC:1.1.1.35 EC:1.1.1.211 (r0719)
   NAD+ + (S)-3-Hydroxytetradecanoyl-CoA → H+ + NADH + 3-Oxotetradecanoyl-CoA  (peroxisome)
   Genes: HADHA and EHHADH and HADH
   Evidence: PMID 10231530, 10329704, 1550553, 1651711, 7150615, 8188243, 8687463, 9553139

47. acetyl-CoA C-acetyltransferase (dodecanoyl), peroxisomal (ACACT6p), EC 2.3.1.16
   CoA + 3-Oxotetradecanoyl-CoA → Acetyl-CoA + Dodecanoyl-CoA (n-C12:0CoA)  (peroxisome)
   Genes: ACAA1
   Evidence: PMID 1679347

48. EC:1.3.3.6 (r1443)
   Dodecanoyl-CoA (n-C12:0CoA) + O2 → Hydrogen peroxide + trans-Dodec-2-enoyl-CoA  (peroxisome)
   Genes: ACOX3 or ACOX1
   Evidence: PMID 17603022, 6240978, 7876265

49. (S)-3-Hydroxydodecanoyl-CoA hydro-lyase Fatty acid elongation in mitochondria / Fatty acid metabolism EC:4.2.1.17 (r0661)
   H2O + trans-Dodec-2-enoyl-CoA → (S)-3-Hydroxydodecanoyl-CoA  (peroxisome)
   Genes: HADHA and EHHADH and ECHS1
   Evidence: PMID 8012501, 8188243

50. (S)-3-Hydroxydodecanoyl-CoA:NAD+ oxidoreductase Fatty acid elongation in mitochondria / Fatty acid metabolism EC:1.1.1.211 EC:1.1.1.35 (r0723)
   NAD+ + (S)-3-Hydroxydodecanoyl-CoA → H+ + NADH + 3-Oxododecanoyl-CoA  (peroxisome)
   Genes: HADHA and EHHADH and HADH
   Evidence: PMID 10231530, 10329704, 1550553, 1651711, 7150615, 8188243, 8687463, 9553139

51. acetyl-CoA C-acyltransferase (decanoyl-CoA), peroxisomal (ACACT5p), EC 2.3.1.16
   CoA + 3-Oxododecanoyl-CoA → Acetyl-CoA + Decanoyl-CoA (n-C10:0CoA)  (peroxisome)
   Genes: ACAA1
   Evidence: PMID 1679347

52. EC:1.3.3.6 (r1445)
   Decanoyl-CoA (n-C10:0CoA) + O2 → Hydrogen peroxide + trans-dec-2-enoyl-CoA(4-)  (peroxisome)
   Genes: ACOX3 or ACOX1
   Evidence: PMID 17603022, 6240978, 7876265

53. (S)-Hydroxydecanoyl-CoA hydro-lyase Fatty acid elongation in mitochondria / Fatty acid metabolism EC:4.2.1.17 (r0729)
   H2O + trans-dec-2-enoyl-CoA(4-) → (S)-Hydroxydecanoyl-CoA  (peroxisome)
   Genes: HADHA and EHHADH and ECHS1
   Evidence: PMID 8012501, 8188243

54. (S)-Hydroxydecanoyl-CoA:NAD+ oxidoreductase Fatty acid elongation in mitochondria / Fatty acid metabolism EC:1.1.1.211 EC:1.1.1.35 (r0727)
   NAD+ + (S)-Hydroxydecanoyl-CoA → H+ + NADH + 3-Oxodecanoyl-CoA  (peroxisome)
   Genes: HADHA and EHHADH and HADH
   Evidence: PMID 10231530, 10329704, 1550553, 1651711, 7150615, 8188243, 8687463, 9553139

55. acetyl-CoA C-acetyltransferase (octanoyl-CoA), peroxisomal (ACACT4p), EC 2.3.1.16
   CoA + 3-Oxodecanoyl-CoA → Acetyl-CoA + Octanoyl-CoA (n-C8:0CoA)  (peroxisome)
   Genes: ACAA1
   Evidence: PMID 1679347

56. fatty acid beta oxidation(C10-->C8)x (FAOXC10C8x)
   NAD+ + CoA + Decanoyl-CoA (n-C10:0CoA) + O2 + H2O → H+ + NADH + Acetyl-CoA + Octanoyl-CoA (n-C8:0CoA) + Hydrogen peroxide  (peroxisome)
   Genes: ACOX1 and EHHADH and HSD17B4 and ACAA1
   Evidence: PMID 11411544
   Note: CPT1,CACT and CPT2 in mitochondria then tranports it to mitochondrial matrix where it is further oxidized.

57. fatty acid beta xoidation(C12:1-->C10)x (FAOXC121C10x)
   NAD+ + CoA + H2O + trans-Dodec-2-enoyl-CoA → H+ + NADH + Acetyl-CoA + Decanoyl-CoA (n-C10:0CoA)  (peroxisome)
   Genes: EHHADH and HSD17B4 and ACAA1
   Evidence: PMID 10709653, 11296696, 11330072, 16766224

58. fatty acid beta oxidation(C12-->C10)x (FAOXC12C10x)
   NAD+ + CoA + Dodecanoyl-CoA (n-C12:0CoA) + O2 + H2O → H+ + NADH + Acetyl-CoA + Decanoyl-CoA (n-C10:0CoA) + Hydrogen peroxide  (peroxisome)
   Genes: ACOX1 and EHHADH and HSD17B4 and ACAA1
   Evidence: PMID 11411544
   Note: after this stage,the activated fatty acid is transported to mitochondria,carnitine helps in the export.

59. fatty acid beta oxidation(C14-->C12)x (FAOXC14C12x)
   NAD+ + CoA + Tetradecanoyl-CoA (n-C14:0CoA) + O2 + H2O → H+ + NADH + Acetyl-CoA + Dodecanoyl-CoA (n-C12:0CoA) + Hydrogen peroxide  (peroxisome)
   Genes: ACOX1 and EHHADH and HSD17B4 and ACAA1
   Evidence: PMID 11411544
   Note: the peroxosomal enzymes i.e acyl coA oxidases are specific for C6 or C4 acyl coA.

60. Beta oxidation of long chain fatty acid (FAOXC16080x), EC 4.2.1.74
   4 NAD+ + 4 CoA + Palmitoyl-CoA (n-C16:0CoA) + 4 O2 + 4 H2O → 4 H+ + 4 NADH + 4 Acetyl-CoA + Octanoyl-CoA (n-C8:0CoA) + 4 Hydrogen peroxide  (peroxisome)
   Genes: (ACOX1 and HSD17B4 and ACAA1) or (ACOX1 and ACAA1 and EHHADH) or (ACAA1 and ACOX1 and EHHADH) or (HSD17B4 and ACAA1 and ACOX1)
   Note: _4 rounds of beta ox - in peroxisome, no fad, 1ste set of beta-ox is by acyl-coa oxidase (passes electrons directly to o2 -> h2o2) c16:0 -> c8:0, 4 step FAO lumped for 2 rounds  also includes EC 1.1.1.35, 1.1.1.211, 1.3.3.6, 4.2.1.17, 4.2.1.74 NJ

61. peroxisomal acyl-CoA thioesterase (PTE2x), EC 3.1.2.2, 3.1.2.22
   Palmitoyl-CoA (n-C16:0CoA) + H2O → H+ + CoA + Hexadecanoate (n-C16:0)  (peroxisome)
   Genes: (ACOT2) or (ACOT8) or (ACOT8) or (ACOT8) or (ACOT4)
   Evidence: PMID 10092594

62. Palmitoyl-CoA:L-carnitine O-palmitoyltransferase Fatty acid metabolism EC:2.3.1.21 (r0437)
   Palmitoyl-CoA (n-C16:0CoA) + L-Carnitine ⇌ CoA + L-palmitoylcarnitine  (peroxisome)
   Genes: CPT1A and CPT2
   Evidence: PMID 1735445, 1988962, 2355017, 6361812, 7892212

63. fatty acid beta oxidation(C16-->C14)x (FAOXC16C14x)
   NAD+ + CoA + Palmitoyl-CoA (n-C16:0CoA) + O2 + H2O → H+ + NADH + Acetyl-CoA + Tetradecanoyl-CoA (n-C14:0CoA) + Hydrogen peroxide  (peroxisome)
   Genes: ACOX1 and EHHADH and HSD17B4 and ACAA1
   Evidence: PMID 11411544, 7876265
   Note: sequential beta oxidation of palmitoyl coA upto the stage of either hexanoyl coA or butanoyl coA.

64. acetyl-CoA acyltransferase (tetracosanoyl-CoA), peroxisomal (ACACT9p), EC 2.3.1.16
   CoA + 3-Oxohexacosyl-CoA → Acetyl-CoA + tetracosanoyl-CoA (n-C24:0CoA)  (peroxisome)
   Genes: ACAA1
   Evidence: PMID 1679347

65. aldehyde dehydrogenase (pristanal, NAD) (ALDD21)
   H2O + NAD+ + Pristanal c → 2 H+ + NADH + pristanic acid  (cytosol)
   Genes: ALDH3A2
   Evidence: PMID 11591435, 8528251

66. fatty-acid--CoA ligase (FACOAL191), EC 6.2.1.3
   ATP + CoA + pristanic acid → AMP + Diphosphate + pristanoyl coa  (cytosol)
   Genes: SLC27A2
   Evidence: PMID 11591435
   Note: current models suggest COAL activity occurs on outer peroxisomal membrane NJ

67. carnitine O-acetyltransferase, endolasmic reticulum (CSNATer), EC 2.3.1.7
   Acetyl-CoA + L-Carnitine ⇌ CoA + O-acetylcarnitine  (endoplasmic reticulum)
   Genes: CRAT
   Evidence: PMID 11257506, 3759988

68. carnitine O-aceyltransferase, mitochondrial (CSNATm), EC 2.3.1.7
   CoA + O-acetylcarnitine ⇌ Acetyl-CoA + L-Carnitine  (mitochondrion)
   Genes: CRAT
   Evidence: PMID 3759988

69. Acetyl-Coa carboxylase, beta isoform (ACCOACm), EC 6.4.1.2
   Acetyl-CoA + ATP + Bicarbonate → H+ + ADP + Malonyl-CoA + phosphate  (mitochondrion)
   Genes: ACACB
   Evidence: PMID 10677481
   Note: TDV (9/14/2004)

70. Malonyl-CoA Decarboxylase, mitochondrial (MCDm), EC 4.1.1.9
   H+ + Malonyl-CoA → CO2 + Acetyl-CoA  (mitochondrion)
   Genes: MLYCD
   Evidence: PMID 12123667, 12955715
   Note: TDV (9/14/2004) added "m" to denote compartmentalization - NCD

71. Octanoyl-CoA:acetyl-CoA C-acyltransferase Fatty acid elongation in mitochondria / Fatty acid metabolism EC:2.3.1.16 (r0634)
   Acetyl-CoA + Octanoyl-CoA (n-C8:0CoA) ⇌ CoA + 3-Oxodecanoyl-CoA  (mitochondrion)
   Genes: HADHB and (ACAA2 or ACAA1)
   Evidence: PMID 1121274, 1679347, 3194209, 6378901, 8241273

72. (S)-Hydroxydecanoyl-CoA:NAD+ oxidoreductase Fatty acid elongation in mitochondria / Fatty acid metabolism EC:1.1.1.35 EC:1.1.1.211 (r0726)
   NAD+ + (S)-Hydroxydecanoyl-CoA ⇌ H+ + NADH + 3-Oxodecanoyl-CoA  (mitochondrion)
   Genes: HADHA and EHHADH and HADH
   Evidence: PMID 10231530, 10329704, 1550553, 1651711, 7150615, 8188243, 8687463, 9553139

73. Decanoyl-CoA:acetyl-CoA C-acyltransferase Fatty acid elongation in mitochondria / Fatty acid metabolism EC:2.3.1.16 (r0724)
   Acetyl-CoA + Decanoyl-CoA (n-C10:0CoA) ⇌ CoA + 3-Oxododecanoyl-CoA  (mitochondrion)
   Genes: HADHB and (ACAA2 or ACAA1)
   Evidence: PMID 1121274, 1679347, 3194209, 6378901, 8241273

74. (S)-3-Hydroxydodecanoyl-CoA:NAD+ oxidoreductase Fatty acid elongation in mitochondria / Fatty acid metabolism EC:1.1.1.35 EC:1.1.1.211 (r0722)
   NAD+ + (S)-3-Hydroxydodecanoyl-CoA ⇌ H+ + NADH + 3-Oxododecanoyl-CoA  (mitochondrion)
   Genes: HADHA and EHHADH and HADH
   Evidence: PMID 10231530, 10329704, 1550553, 1651711, 7150615, 8188243, 8687463, 9553139

75. RE1531 (RE1531M), EC 2.3.1.16
   CoA + 3-oxolinoleoyl-CoA ⇌ Acetyl-CoA + cis,cis-palmito-7,10-dienoyl-CoA  (mitochondrion)
   Genes: (ACAA2) or (HADHB) or (HADHA)
   Evidence: PMID 10407780, 7923814, 9568246, 9920399

76. RE1517 (RE1517M), EC 1.3.99.13
   FAD + cis,cis-palmito-7,10-dienoyl-CoA ⇌ FADH2 + trans,cis,cis-2,7,10-hexadecatrienoyl-CoA  (mitochondrion)
   Genes: (ACADL) or (ACOX1)
   Evidence: PMID 10407780, 11356167, 8973539

77. RE1522 (RE1522M), EC 4.2.1.17
   H2O + trans,cis,cis-2,7,10-hexadecatrienoyl-CoA ⇌ (3S)-3-hydroxy-cis,cis-palmito-7,10-dienoyl-CoA  (mitochondrion)
   Genes: (ECHS1) or (HADHA) or (EHHADH) or (HADHB)
   Evidence: PMID 10407780, 7775433, 7923814, 9568246, 9920399

78. RE1525 (RE1525M), EC 1.1.1.35
   NAD+ + (3S)-3-hydroxy-cis,cis-palmito-7,10-dienoyl-CoA ⇌ H+ + NADH + 3-oxo-cis,cis-7,10-hexadecadienoyl-CoA  (mitochondrion)
   Genes: (HSD17B4) or (EHHADH) or (HADH) or (HSD17B10)
   Evidence: PMID 10407780, 7775433

79. RE1532 (RE1532M), EC 2.3.1.16
   CoA + 3-oxo-cis,cis-7,10-hexadecadienoyl-CoA ⇌ Acetyl-CoA + cis,cis-myristo-5,8-dienoyl-CoA  (mitochondrion)
   Genes: (ACAA2) or (HADHB) or (HADHA)
   Evidence: PMID 10407780, 7775433, 7923814, 9568246, 9920399

80. RE1518 (RE1518M), EC 1.3.99.13
   FAD + cis,cis-myristo-5,8-dienoyl-CoA ⇌ FADH2 + trans-2-cis,cis-5,8-tetradecatrienoyl-CoA  (mitochondrion)
   Genes: (ACADL) or (ACOX1)
   Evidence: PMID 10407780, 11356167, 8973539

81. RE1521 (RE1521M), EC 4.2.1.17
   H2O + trans-2-cis,cis-5,8-tetradecatrienoyl-CoA ⇌ 3(S)-hydroxy-5Z,8Z-tetradecadienoyl-CoA  (mitochondrion)
   Genes: (ECHS1) or (HADHA) or (EHHADH) or (HADHB)
   Evidence: PMID 10407780, 7923814, 9568246, 9920399

82. RE1526 (RE1526M), EC 1.1.1.35
   NAD+ + 3(S)-hydroxy-5Z,8Z-tetradecadienoyl-CoA ⇌ H+ + NADH + 3-oxo-cis,cis-5,8-tetradecadienoyl-CoA  (mitochondrion)
   Genes: (HSD17B4) or (EHHADH) or (HADH) or (HSD17B10)
   Evidence: PMID 11451959

83. RE1533 (RE1533M), EC 2.3.1.16
   CoA + 3-oxo-cis,cis-5,8-tetradecadienoyl-CoA ⇌ Acetyl-CoA + cis,cis-3,6-Dodecadienoyl-CoA  (mitochondrion)
   Genes: (ACAA2) or (HADHB) or (HADHA)
   Evidence: PMID 10407780, 7923814, 9568246, 9920399

84. RE1573 (RE1573M), EC 5.3.3.8
   cis,cis-3,6-Dodecadienoyl-CoA ⇌ trans,cis-Lauro-2,6-dienoyl-CoA  (mitochondrion)
   Genes: (ECI1) or (ECI2) or (EHHADH)
   Evidence: PMID 10407780

85. RE1520 (RE1520M), EC 4.2.1.17
   H2O + trans,cis-Lauro-2,6-dienoyl-CoA ⇌ (3S)-3-hydroxydodec-cis-6-enoyl-CoA  (mitochondrion)
   Genes: (ECHS1) or (HADHA) or (EHHADH) or (HADHB)
   Evidence: PMID 10407780, 7923814, 9568246, 9920399

86. RE1527 (RE1527M), EC 1.1.1.35
   NAD+ + (3S)-3-hydroxydodec-cis-6-enoyl-CoA ⇌ H+ + NADH + 3-oxolaur-6-cis-enoyl-CoA  (mitochondrion)
   Genes: (HSD17B4) or (EHHADH) or (HADH) or (HSD17B10)
   Evidence: PMID 11451959

87. RE1534 (RE1534M), EC 2.3.1.16
   CoA + 3-oxolaur-6-cis-enoyl-CoA ⇌ Acetyl-CoA + cis-deca-4-enoyl-CoA  (mitochondrion)
   Genes: (ACAA2) or (HADHB) or (HADHA)
   Evidence: PMID 10407780, 7923814, 9568246, 9920399

88. RE1519 (RE1519M), EC 1.3.99.13
   FAD + cis-deca-4-enoyl-CoA ⇌ FADH2 + trans,cis-deca-2,4-dienoyl-CoA  (mitochondrion)
   Genes: (ACADL) or (ACOX1)
   Evidence: PMID 10407780, 11356167, 8973539

89. RE3627 (RE3627M), EC 1.1.1.35
   H+ + NADPH + trans,cis-deca-2,4-dienoyl-CoA ⇌ NADP+ + trans-3-decenoyl-CoA  (mitochondrion)
   Genes: (HSD17B4) or (EHHADH) or (HADH) or (HSD17B10)
   Evidence: PMID 11356164, 7775433

90. RE3628 (RE3628M), EC 5.3.3.8
   trans-Dec-2-enoyl-CoA ⇌ trans-3-decenoyl-CoA  (mitochondrion)
   Genes: (ECI1) or (ECI2) or (EHHADH)
   Evidence: PMID 11356164, 7775433

91. RE3626 (RE3626M), EC 1.3.3.6
   O2 + cis-deca-4-enoyl-CoA → Hydrogen peroxide + trans,cis-deca-2,4-dienoyl-CoA  (mitochondrion)
   Genes: ACOX1
   Evidence: PMID 11356164, 7775433

92. RE2916 (RE2916M), EC 2.3.1.16
   CoA + 3-oxopalmitoleoyl-CoA ⇌ Acetyl-CoA + cis-myrist-7-enoyl-CoA  (mitochondrion)
   Genes: (ACAA2) or (HADHB) or (HADHA)
   Evidence: PMID 7923814, 9568246, 9920399

93. RE2914 (RE2914M), EC 1.3.99.3
   FAD + cis-myrist-7-enoyl-CoA ⇌ FADH2 + trans,cis-myristo-2,7-dienoyl-CoA  (mitochondrion)
   Genes: (ACADM) or (ACADL) or (ACADSB) or (ACOX1)
   Evidence: PMID 1047780, 11135616, 8973539

94. RE2920 (RE2920M), EC 4.2.1.17
   H2O + trans,cis-myristo-2,7-dienoyl-CoA ⇌ cis-(3S)-hydroxytetradec-7-enoyl-CoA  (mitochondrion)
   Genes: (ECHS1) or (HADHA) or (EHHADH) or (HADHB)
   Evidence: PMID 10407780, 7923814, 9568246, 9920399

95. RE2909 (RE2909M), EC 1.1.1.35
   NAD+ + cis-(3S)-hydroxytetradec-7-enoyl-CoA ⇌ H+ + NADH + 3-oxomyrist-7-enoyl-CoA  (mitochondrion)
   Genes: (HADHA) or (HSD17B4) or (EHHADH) or (HADH) or (HSD17B10) or (HADHB)
   Evidence: PMID 11427448, 7923814, 8319713, 9920399

96. RE2917 (RE2917M), EC 2.3.1.16
   CoA + 3-oxomyrist-7-enoyl-CoA ⇌ Acetyl-CoA + cis-laur-5-enoyl-CoA  (mitochondrion)
   Genes: (ACAA2) or (HADHB) or (HADHA)
   Evidence: PMID 7923814, 9568246, 9920399

97. RE2915 (RE2915M), EC 1.3.99.3
   FADH2 + trans,cis-dodeca-2,5-dienoyl-CoA ⇌ FAD + cis-laur-5-enoyl-CoA  (mitochondrion)
   Genes: (ACADM) or (ACADL) or (ACADSB) or (ACOX1)
   Evidence: PMID 1047780, 11135616, 8973539

98. RE3006 (RE3006M), EC 2.3.1.16
   CoA + 3-oxo-cis-8-tetradecenoyl-CoA ⇌ Acetyl-CoA + cis-6-dodecenoyl-CoA  (mitochondrion)
   Genes: (ACAA2) or (HADHB) or (HADHA)
   Evidence: PMID 10407780, 7775433

99. RE3624 (RE3624M), EC 1.3.3.6
   O2 + cis-6-dodecenoyl-CoA → Hydrogen peroxide + trans,cis-Lauro-2,6-dienoyl-CoA  (mitochondrion)
   Genes: ACOX1
   Evidence: PMID 11356164, 7775433

100. RE3189 (RE3189M), EC 2.3.1.16
   CoA + 3-oxo-4(R),8-dimethyl-nonanoyl-CoA ⇌ Acetyl-CoA + 2(R),6-dimethyl-heptanoyl-CoA  (mitochondrion)
   Genes: (ACAA2) or (HADHB) or (HADHA)
   Evidence: PMID 10407780, 9469587, 9819701

101. RE3195 (RE3195M), EC 5.1.99.4
   2(S),6-dimethyl-heptanoyl-CoA ⇌ 2(R),6-dimethyl-heptanoyl-CoA  (mitochondrion)
   Genes: AMACR
   Evidence: PMID 10407780, 9469587, 9819701

102. RE3191 (RE3191M), EC 2.3.1.16
   CoA + 3-oxo-4-methyl-pentanoyl-CoA ⇌ Acetyl-CoA + isobutyryl-CoA(4-)  (mitochondrion)
   Genes: (ACAA2) or (HADHB) or (HADHA)
   Evidence: PMID 10407780, 9469587, 9819701

103. RE3383 (RE3383M), EC 2.3.1.16
   CoA + 3-oxo-10(R)-hydroxy-octadeca-6E,8E,12Z-trienoate ⇌ Acetyl-CoA + 8(R)-hydroxy-hexadeca-4E,6E,10Z-trienoate  (mitochondrion)
   Genes: (ACAA2) or (HADHB) or (HADHA)
   Evidence: PMID 11356170

104. RE3385 (RE3385M), EC 1.3.3.6
   O2 + 8(R)-hydroxy-hexadeca-4E,6E,10Z-trienoate → Hydrogen peroxide + 8(R)-hydroxy-hexadeca-2E,4E,6E,10Z-tetraenoate  (mitochondrion)
   Genes: ACOX1
   Evidence: PMID 11356170

105. RE3391 (RE3391M), EC 1.3.1.34
   H+ + NADPH + 8(R)-hydroxy-hexadeca-2E,4E,6E,10Z-tetraenoate ⇌ NADP+ + 8(R)-hydroxy-hexadeca-2E,6E,10Z-trienoate  (mitochondrion)
   Genes: DECR1
   Evidence: PMID 11356170

106. RE3386 (RE3386M), EC 4.2.1.17
   H2O + 8(R)-hydroxy-hexadeca-2E,6E,10Z-trienoate ⇌ 3(S),8(R)-dihydroxy-6E,10Z-hexadecadienoate  (mitochondrion)
   Genes: (ECHS1) or (HADHA) or (EHHADH) or (HADHB)
   Evidence: PMID 11356170

107. RE3387 (RE3387M), EC 1.1.1.35
   NAD+ + 3(S),8(R)-dihydroxy-6E,10Z-hexadecadienoate ⇌ H+ + NADH + 3-oxo-8(R)-hydroxy-hexadeca-6E,10Z-dienoate  (mitochondrion)
   Genes: (HSD17B4) or (EHHADH) or (HADH) or (HSD17B10)
   Evidence: PMID 11356170

108. RE3384 (RE3384M), EC 2.3.1.16
   CoA + 3-oxo-8(R)-hydroxy-hexadeca-6E,10Z-dienoate ⇌ Acetyl-CoA + 6(R)-hydroxy-tetradeca-4E,8Z-dienoate  (mitochondrion)
   Genes: (ACAA2) or (HADHB) or (HADHA)
   Evidence: PMID 11356170

109. RE3389 (RE3389M), EC 1.3.3.6
   O2 + 6(R)-hydroxy-tetradeca-4E,8Z-dienoate → Hydrogen peroxide + 6(R)-hydroxy-tetradeca-2E,4E,8Z-trienoate  (mitochondrion)
   Genes: ACOX1
   Evidence: PMID 11356170

110. RE3392 (RE3392M), EC 1.3.1.34
   H+ + NADPH + 6(R)-hydroxy-tetradeca-2E,4E,8Z-trienoate ⇌ NADP+ + 6(R)-hydroxy-tetradeca-2E,8Z-dienoate  (mitochondrion)
   Genes: DECR1
   Evidence: PMID 11356170

111. RE3390 (RE3390M), EC 4.2.1.17
   H2O + 6(R)-hydroxy-tetradeca-2E,8Z-dienoate ⇌ 3(S),6(R)-dihydroxy-tetradec-8Z-enoate  (mitochondrion)
   Genes: (ECHS1) or (HADHA) or (EHHADH) or (HADHB)
   Evidence: PMID 11356170

112. RE3393 (RE3393M), EC 1.1.1.35
   NAD+ + 3(S),6(R)-dihydroxy-tetradec-8Z-enoate ⇌ H+ + NADH + 3-oxo-6(R)-hydroxy-tetradec-8-cis-enoate  (mitochondrion)
   Genes: (HSD17B4) or (EHHADH) or (HADH) or (HSD17B10)
   Evidence: PMID 11356170

113. RE3388 (RE3388M), EC 2.3.1.16
   CoA + 3-oxo-6(R)-hydroxy-tetradec-8-cis-enoate ⇌ Acetyl-CoA + 4(R)-hydroxy-dodec-6Z-enoate  (mitochondrion)
   Genes: (ACAA2) or (HADHB) or (HADHA)
   Evidence: PMID 11356170

114. RE3394 (RE3394M), EC 2.3.1.16
   CoA + 3-oxo-8(S)-hydroxy-hexadeca-6E,10Z-dienoate ⇌ Acetyl-CoA + 6(S)-hydroxy-tetradeca-4E,8Z-dienoate  (mitochondrion)
   Genes: (ACAA2) or (HADHB) or (HADHA)
   Evidence: PMID 11356170

115. RE3395 (RE3395M), EC 1.3.3.6
   O2 + 6(S)-hydroxy-tetradeca-4E,8Z-dienoate → Hydrogen peroxide + 6(S)-hydroxy-tetradeca-2E,4E,8Z-trienoate  (mitochondrion)
   Genes: ACOX1
   Evidence: PMID 11356170

116. RE3404 (RE3404M), EC 1.3.1.34
   H+ + NADPH + 6(S)-hydroxy-tetradeca-2E,4E,8Z-trienoate ⇌ NADP+ + 6(S)-hydroxy-tetradeca-2E,8Z-dienoate  (mitochondrion)
   Genes: DECR1
   Evidence: PMID 11356170

117. RE3401 (RE3401M), EC 4.2.1.17
   H2O + 6(S)-hydroxy-tetradeca-2E,8Z-dienoate ⇌ 3(S),6(S)-dihydroxy-tetradec-8Z-enoate  (mitochondrion)
   Genes: (ECHS1) or (HADHA) or (EHHADH) or (HADHB)
   Evidence: PMID 11356170

118. RE3402 (RE3402M), EC 1.1.1.35
   NAD+ + 3(S),6(S)-dihydroxy-tetradec-8Z-enoate ⇌ H+ + NADH + 3-oxo-6(S)-hydroxy-tetradec-8Z-enoate  (mitochondrion)
   Genes: (HSD17B4) or (EHHADH) or (HADH) or (HSD17B10)
   Evidence: PMID 11356170

119. RE3400 (RE3400M), EC 2.3.1.16
   CoA + 3-oxo-6(S)-hydroxy-tetradec-8Z-enoate ⇌ Acetyl-CoA + 4(S)-hydroxy-dodec-6Z-enoate  (mitochondrion)
   Genes: (ACAA2) or (HADHB) or (HADHA)
   Evidence: PMID 11356170

120. RE3396 (RE3396M), EC 2.3.1.16
   CoA + 3-oxo-10(S)-hydroxy-octadeca-6E,8E,12Z-trienoate ⇌ Acetyl-CoA + 8(S)-hydroxy-hexadeca-4E,6E-10Z-trienoate  (mitochondrion)
   Genes: (ACAA2) or (HADHB) or (HADHA)
   Evidence: PMID 11356170

121. RE3397 (RE3397M), EC 1.3.3.6
   O2 + 8(S)-hydroxy-hexadeca-4E,6E-10Z-trienoate → Hydrogen peroxide + 8(S)-hydroxy-hexadeca-2E,4E,6E,10Z-tetraenoate  (mitochondrion)
   Genes: ACOX1
   Evidence: PMID 11356170

122. RE3403 (RE3403M), EC 1.3.1.34
   H+ + NADPH + 8(S)-hydroxy-hexadeca-2E,4E,6E,10Z-tetraenoate ⇌ NADP+ + 8(S)-hydroxy-hexadeca-2E,6E,10Z-trienoate  (mitochondrion)
   Genes: DECR1
   Evidence: PMID 11356170

123. RE3398 (RE3398M), EC 4.2.1.17
   H2O + 8(S)-hydroxy-hexadeca-2E,6E,10Z-trienoate ⇌ 3(S),8(S)-dihydroxy-6E,10Z-hexadecadienoate  (mitochondrion)
   Genes: (ECHS1) or (HADHA) or (EHHADH) or (HADHB)
   Evidence: PMID 11356170

124. RE3399 (RE3399M), EC 1.1.1.35
   NAD+ + 3(S),8(S)-dihydroxy-6E,10Z-hexadecadienoate ⇌ H+ + NADH + 3-oxo-8(S)-hydroxy-hexadeca-6E,10Z-dienoate  (mitochondrion)
   Genes: (HSD17B4) or (EHHADH) or (HADH) or (HSD17B10)
   Evidence: PMID 11356170

125. RE2999 (RE2999M), EC 5.3.3.8
   trans-2-cis,cis-5,8-tetradecatrienoyl-CoA ⇌ (3E,5Z,8Z)-tetradecatrienoyl-CoA  (mitochondrion)
   Genes: (ECI1) or (ECI2) or (EHHADH)
   Evidence: PMID 10407780, 7775433

126. RE3000 (RE3000M)
   (3E,5Z,8Z)-tetradecatrienoyl-CoA ⇌ trans-2-cis,cis-4,8-tetradecatrienoyl-CoA  (mitochondrion)
   Genes: ECH1
   Evidence: PMID 10407780, 7775433

127. RE3001 (RE3001M), EC 1.3.1.34
   H+ + NADPH + trans-2-cis,cis-4,8-tetradecatrienoyl-CoA ⇌ NADP+ + trans-3-cis-8-tetradecadienoyl-CoA  (mitochondrion)
   Genes: DECR1
   Evidence: PMID 10407780, 7775433

128. RE3003 (RE3003M), EC 5.3.3.8
   trans-2-cis-8-tetradecadienoyl-CoA ⇌ trans-3-cis-8-tetradecadienoyl-CoA  (mitochondrion)
   Genes: (ECI1) or (ECI2) or (EHHADH)
   Evidence: PMID 10407780, 7775433

129. RE2998 (RE2998M), EC 1.3.3.6
   O2 + cis,cis-myristo-5,8-dienoyl-CoA → Hydrogen peroxide + trans-2-cis,cis-5,8-tetradecatrienoyl-CoA  (mitochondrion)
   Genes: ACOX1
   Evidence: PMID 10407780, 7775433

130. RE2992 (RE2992M), EC 5.3.3.8
   3Z,7Z,10Z-hexadecatrienoyl-CoA ⇌ trans,cis,cis-2,7,10-hexadecatrienoyl-CoA  (mitochondrion)
   Genes: (ECI1) or (ECI2) or (EHHADH)
   Evidence: PMID 10407780, 7775433

131. Malonyl-CoA-ACP transacylase, mitochondrial (MCOATAm), EC 2.3.1.39
   Malonyl-CoA + acyl carrier protein ⇌ CoA + Malonyl-[acyl-carrier protein]  (mitochondrion)
   Genes: (MCAT) or (MCAT)
   Evidence: PMID 12882974

132. Palmitoyl-CoA:L-carnitine O-palmitoyltransferase Fatty acid metabolism EC:2.3.1.21 (r0432)
   Malonyl-CoA + L-Carnitine → CoA + Malonyl-Carnitin  (mitochondrion)
   Genes: CPT1A and CPT2
   Evidence: PMID 1735445, 1988962, 2355017, 6361812, 7892212 Closed in the default model.

133. carnitine O-aceyltransferase, mitochondrial (CSNAT2m), EC 2.3.1.7
   CoA + propionyl-carnitine ⇌ Propanoyl-CoA + L-Carnitine  (mitochondrion)
   Genes: CRAT
   Evidence: PMID 11257506, 3759988

134. 2,6 dimethylheptanoly CoA carnitine transferase (DMHPTCRNCPT2)
   CoA + 2,6 dimethylheptanoyl carnitine ⇌ L-Carnitine + 2,6 dimethylheptanoyl-CoA  (mitochondrion)
   Evidence: PMID 9819701
   Note: made reversible since Keq ~ 0.6. dmhptcoa is  a special case because its biochemical fate has not be elucidated. NJ

135. DMNONCRNCPT2
   CoA + 4,8-dimethylnonanoyl carnitine ⇌ L-Carnitine + 4,8 dimethylnonanoyl-CoA  (mitochondrion)
   Evidence: PMID 9299016, 9819701

136. Palmitoyl-CoA:L-carnitine O-palmitoyltransferase Fatty acid metabolism EC:2.3.1.21 (r0446)
   L-Carnitine + palmitoleyl-CoA(4-) → CoA + palmitoleoyl-Carnitine  (mitochondrion)
   Genes: CPT1A and CPT2
   Evidence: PMID 1735445, 1988962, 2355017, 6361812, 7892212 Closed in the default model.

137. Active transport (r1400)
   Propanoyl-CoA [cytosol] + L-Carnitine [mitochondrion] → Propanoyl-CoA [mitochondrion] + L-Carnitine [cytosol]
   Evidence: PMID 12133002, 4475632, 5810070

138. carnitine O-palmitoyltransferase (ADRNCPT1), EC 2.3.1.21
   adrenyl coenzyme A + L-Carnitine → CoA + Adrenyl carnitine  (cytosol)
   Genes: (CPT1B) or (CPT1B) or (CPT1B) or (CPT1C) or (CPT1A) or (CPT1B)

139. transport into the mitochondria (carnitine) (ADRNCRNt)
   Adrenyl carnitine [cytosol] → Adrenyl carnitine [mitochondrion]
   Genes: (SLC25A20) or (SLC25A20)

140. carnitine transferase (ADRNCPT2)
   CoA + Adrenyl carnitine → adrenyl coenzyme A + L-Carnitine  (mitochondrion)
   Genes: CPT2

141. Beta oxidation of long chain fatty acid (FAOXC2242046m), EC 4.2.1.74
   H2O + CoA + NAD+ + FAD + adrenyl coenzyme A → H+ + NADH + Acetyl-CoA + FADH2 + arachidonoyl-CoA(4-)  (mitochondrion)
   Genes: (ACADM) or (ACADS)
   Note: _1 round beta ox peroxisomal (very long chain FA) c22:4,n-6 -> c20:4, n-6 - final '6' in abbreviation indicates omega6 FA 4 step FAO lumped for 2 rounds  also includes EC 1.1.1.35, 1.1.1.211, 1.3.3.6, 4.2.1.17, 4.2.1.74 NJ

142. Beta oxidation of long chain fatty acid (FAOXC204), EC 1.3.99.3
   9 H2O + 9 CoA + 9 NAD+ + 5 FAD + arachidonoyl-CoA(4-) → 9 H+ + 9 NADH + 10 Acetyl-CoA + 5 FADH2  (mitochondrion)
   Genes: (ACADS) or (ACADS) or (ACADM) or (ACADM)
   Evidence: PMID 2565344, 3035565
   Note: TV Other enzymes: 1.3.3.6, 4.2.1.74, 4.2.1.17, 1.1.1.35, 1.1.1.211

143. RE2985 (RE2985M), EC 1.3.3.6
   O2 + arachidonoyl-CoA(4-) → Hydrogen peroxide + 2-trans-cis,cis,cis,cis-4,8,11,14-eicosapentaenoyl-CoA  (mitochondrion)
   Genes: ACOX1
   Evidence: PMID 10407780, 7775433

144. RE2995 (RE2995M), EC 5.3.3.8
   2-trans-cis,cis,cis,cis-4,8,11,14-eicosapentaenoyl-CoA ⇌ trans-3-cis-5,8,11,14-eicosapentaenoyl-CoA  (mitochondrion)
   Genes: (ECI1) or (ECI2) or (EHHADH) or (ECH1)
   Evidence: PMID 10407780, 7775433

145. transport of butyryl carnitine in the mitochondrial matrix for final hydrolysis (C4CRNCPT2)
   CoA + butyryl carnitine ⇌ Butanoyl-CoA + L-Carnitine  (mitochondrion)
   Genes: CPT2
   Note: CPT-2 reaction

146. Facilitated diffusion (r1401)
   Butanoyl-CoA [mitochondrion] + L-Carnitine [cytosol] → L-Carnitine [mitochondrion] + Butanoyl-CoA [cytosol]
   Evidence: PMID 14598172, 6361812, 8132483

147. EC:2.3.1.21 (r1398)
   L-Carnitine + Butanoyl-CoA → CoA + O-Butanoylcarnitine  (cytosol)
   Evidence: PMID 12133002, 4475632, 5810070 Closed in the default model.

148. production of butyrylcarnitine (C40CPT1)
   L-Carnitine + Butanoyl-CoA ⇌ CoA + butyryl carnitine  (cytosol)
   Genes: CPT1A or CPT1B or CPT1C
   Evidence: PMID 20591710, 18175080

149. transport of butyryl carnitine into the extra cellular space (C4CRNe)
   butyryl carnitine [cytosol] → butyryl carnitine [extracellular space]
   Note: elevated in SCAD, multiple coA dehydrogenase deficiency, GA-2, ethyl malonic encephalopathy, isobutyryl coa dehydrogenase deficiency, beta keto thiolase deficiency and formimino glutamic aciduria.

150. transport of 11-octadecenoyl carnitine into the mitochondrial matrix (OCD11CRNCPT2)
   CoA + 11-octadecenoyl carnitine ⇌ L-Carnitine + 11-octadecenoylcoa  (mitochondrion)
   Genes: CPT2

151. transport of Octadecenoyl-CoA into mitochondrial matrix (OCTDECCPT2)
   CoA + octadecenoyl carnitine (hypothetical, position of double bond unknown) ⇌ L-Carnitine + octadecenoylcoa  (mitochondrion)
   Genes: CPT2

152. fatty acid beta oxidation(C18:1-->C18:1OH)m (FAOXC181C181OHm)
   H2O + FAD + octadecenoylcoa → FADH2 + 3-hydroxyoctadecenoylcoa  (mitochondrion)
   Genes: ACADVL and HADHA
   Evidence: PMID 9510849

153. transport of 3-hydroxyoctadecenoylcoa from mitochondria into the cytosol (HOCTDACBP)
   3-hydroxyoctadecenoylcoa [mitochondrion] ⇌ 3-hydroxyoctadecenoylcoa [cytosol]
   Genes: DBI
   Evidence: PMID 20511713, 11859412, 16908521, 8001684
   Note: acyl coA binding protein is localized in cytosol, nucelus, golgi, E.R., mitochondrial inter memebrane space. In mitochondria its released when the integrity of the organelle is compromised. It has wide role in lipid metabolism, also acts as a coA transporter between different cellular compartments. can transport accumulated acyl coAs from cutosol into mitochondria for beta oxidation or into cytosol for either transport into other compartemnts or for elliciting signalling cascades.

154. production of 3-hydroxyoctadecenoylcarnitinec (C181OHc)
   L-Carnitine + 3-hydroxyoctadecenoylcoa ⇌ CoA + 3-hydroxy-octadecenoyl carnitine  (cytosol)
   Genes: CPT1A or CPT1B or CPT1C

155. transport of 3-hydroxy-octadecenoyl carnitine into extra cellular space (OCTDECE1CRNe)
   3-hydroxy-octadecenoyl carnitine [cytosol] → 3-hydroxy-octadecenoyl carnitine [extracellular space]
   Note: elevated in LCHAD and TFP deficiency.